De Novo Triacylglycerol Biosynthesis TG(16:1(9Z)/18:4(6Z,9Z,12Z,15Z)/22:5(4Z,7Z,10Z,13Z,16Z)) (SMP0074389, PW075405)

Organism: Bos taurus
Category: Metabolic
Propagated by homology from PW022457

Description:
A triglyceride (TG, triacylglycerol, TAG, or triacylglyceride) is an ester derived from glycerol and three fatty acids. Triglycerides are the main constituents of body fat in humans and other animals, as well as vegetable fat. They are also present in the blood to enable the bidirectional transference of adipose fat and blood glucose from the liver, and are a major component of human skin oils (Wikipedia). De novo biosynthesis of triglycerides is also known as the phosphatidic acid pathway, and it is mainly associated with the liver and adipose tissue. All membrane-localized enzymes are coloured dark green in the image. First, dihydroxyacetone phosphate (or glycerone phosphate) from glycolysis is used by the cytosolic enzyme glycerol-3-phosphate dehydrogenase [NAD(+)] to synthesize sn-glycerol 3-phosphate. Second, the mitochondrial outer membrane enzyme glycerol-3-phosphate acyltransferase esterifies an acyl-group to the sn-1 position of sn-glycerol 3-phosphate to form 1-acyl-sn-glycerol 3-phosphate (lysophosphatidic acid or LPA). The next three steps are localized to the endoplasmic reticulum membrane. The enzyme 1-acyl-sn-glycerol-3-phosphate acyltransferase converts LPA into phosphatidic acid (1,2-diacyl-sn-glycerol 3-phosphate) by esterifying an acyl-group to the sn-2 position of the glycerol backbone. Next, magnesium-dependent phosphatidate phosphatase catalyzes the conversion of phosphatidic acid into diacylglycerol. Last, the enzyme diacylglycerol O-acyltransferase synthesizes triacylglycerol from diacylglycerol and a fatty acyl-CoA.

Proteins:
Glycerol-3-phosphate dehydrogenase [NAD(+)], cytoplasmic (GPD1, Q5EA88); Dihydroxyacetone phosphate acyltransferase (GNPAT, A4IF87); Lipin 1 (LPIN1, E1BPE8); Diacylglycerol O-acyltransferase 1 (DGAT1, Q8MK44); 1-acyl-sn-glycerol-3-phosphate acyltransferase alpha (AGPAT1, Q95JH2)

Metabolites:
Coenzyme A; DG(16:1(9Z)/18:4(6Z,9Z,12Z,15Z)/0:0); Dihydroxyacetone phosphate; Glycerol 3-phosphate; Hydrogen Ion; LPA(16:1(9Z)/0:0); NAD; NADH; Osbondoyl-CoA; PA(16:1(9Z)/18:4(6Z,9Z,12Z,15Z)); Palmitoleyl-CoA; Phosphate; Stearidonoyl-CoA; TG(16:1(9Z)/18:4(6Z,9Z,12Z,15Z)/22:5(4Z,7Z,10Z,13Z,16Z)); Water

Reactions:
1. NADH + Dihydroxyacetone phosphate + Hydrogen Ion => NAD + Glycerol 3-phosphate; catalysed by Glycerol-3-phosphate dehydrogenase [NAD(+)], cytoplasmic (GPD1)
2. Palmitoleyl-CoA + Glycerol 3-phosphate => Coenzyme A + LPA(16:1(9Z)/0:0); catalysed by Dihydroxyacetone phosphate acyltransferase (GNPAT)
3. Transport: LPA(16:1(9Z)/0:0) [Mitochondrial Outer Membrane] => LPA(16:1(9Z)/0:0) [Endoplasmic Reticulum Membrane]
4. LPA(16:1(9Z)/0:0) + Stearidonoyl-CoA => Coenzyme A + PA(16:1(9Z)/18:4(6Z,9Z,12Z,15Z)); catalysed by 1-acyl-sn-glycerol-3-phosphate acyltransferase alpha (AGPAT1)
5. PA(16:1(9Z)/18:4(6Z,9Z,12Z,15Z)) + Water => DG(16:1(9Z)/18:4(6Z,9Z,12Z,15Z)/0:0) + Phosphate; catalysed by Lipin 1 (LPIN1)
6. Osbondoyl-CoA + DG(16:1(9Z)/18:4(6Z,9Z,12Z,15Z)/0:0) => Coenzyme A + TG(16:1(9Z)/18:4(6Z,9Z,12Z,15Z)/22:5(4Z,7Z,10Z,13Z,16Z)); catalysed by Diacylglycerol O-acyltransferase 1 (DGAT1)

Linked pathways:
Glycolysis via Dihydroxyacetone phosphate

References:
PMID 8944226